Riboflavin metabolism in Sulfurospirillum deleyianum DSM 6946
Subsystem of KBase model GCF_000024885.1, a genome-scale metabolic model of Sulfurospirillum deleyianum DSM 6946. It holds 9 reactions and 7 genes.
The model file names no subsystems; reactions are grouped by the subsystem or pathway that their identifiers have in BiGG, VMH, KEGG or MetaCyc, so a group may be only a fragment of its pathway.

- D-Ribulose5-phosphate -> Formate + H+ + 3-4-dihydroxy-2-butanone4-phosphate in the cytosol. D-ribulose 5-phosphate formate-lyase (L-3,4-dihydroxybutan-2-one 4-phosphate-forming) (EC 4.1.99.12), encoded by SDEL_RS01445 and SDEL_RS01965 and SDEL_RS04635.
- 4--1-D-Ribitylamino-5-aminouracil + 3-4-dihydroxy-2-butanone4-phosphate <-> 2 H2O + Phosphate + H+ + 6-7-Dimethyl-8--1-D-ribityllumazine in the cytosol. 5-amino-6-(D-ribitylamino)uracil butanedionetransferase (EC 2.5.1.78), encoded by SDEL_RS08850.
- H+ + 2 6-7-Dimethyl-8--1-D-ribityllumazine -> Riboflavin + 4--1-D-Ribitylamino-5-aminouracil in the cytosol. 6,7-Dimethyl-8-(1-D-ribityl)lumazine:6,7-dimethyl-8-(1-D-ribityl)lumazine 2,3-butanediyltransferase (EC 2.5.1.9), encoded by SDEL_RS09235.
- ATP + Riboflavin <-> ADP + FMN + H+ in the cytosol. ATP:riboflavin 5'-phosphotransferase (EC 2.7.1.26), encoded by SDEL_RS06930.
- ATP + FMN -> PPi + FAD in the cytosol. ATP:FMN adenylyltransferase (EC 2.7.7.2), encoded by SDEL_RS06930.
- 3 H2O + GTP -> PPi + Formate + 3 H+ + 2,5-Diamino-6-(5'-phosphoribosylamino)-4-pyrimidineone in the cytosol. GTP 7,8-8,9-dihydrolase (diphosphate-forming) (EC 3.5.4.25), encoded by SDEL_RS01965 and SDEL_RS04635.
- H2O + H+ + 2,5-Diamino-6-(5'-phosphoribosylamino)-4-pyrimidineone -> NH3 + 5-Amino-6--5-phosphoribosylaminouracil in the cytosol. 2,5-Diamino-6-hydroxy-4-(5-phosphoribosylamino)-pyrimidine 2-aminohydrolase (EC 3.5.4.26), encoded by SDEL_RS01285.
- NADP + 5-Amino-6--5-phosphoribitylaminouracil <-> NADPH + H+ + 5-Amino-6--5-phosphoribosylaminouracil in the cytosol. 5-amino-6-(5-phosphoribitylamino)uracil:NADP+ 1'-oxidoreductase (EC 1.1.1.193), encoded by SDEL_RS01285.
- H2O + 5-Amino-6--5-phosphoribitylaminouracil -> Phosphate + 4--1-D-Ribitylamino-5-aminouracil in the cytosol. pyrimidine phosphatase (EC 3.1.3.-, 3.1.3.104), no gene assigned.